One subsystem of iNcer (maureencarey/paradigm), a genome-scale metabolic model of an organism or community that the file does not name: 3 reactions.
The model file names no subsystems; reactions are grouped by the subsystem or pathway that their identifiers have in BiGG, VMH, KEGG or MetaCyc, so a group may be only a fragment of its pathway.

- ATP + H2O + L-Methionine => S-Adenosyl-L-methionine + Phosphate + Diphosphate in the cytoplasm. Methionine adenosyltransferase (EC 2.5.1.6), no gene assigned.
- S-Adenosyl-L-methionine + 2 3 Carboxy 3 aminopropyl L histidine => S-Adenosyl-L-homocysteine + 2 3 Carboxy 3 methylammonio propyl L histidine + H+ in the cytoplasm. Diphthine synthase (EC 2.1.1.98), no gene assigned.
- ATP + H2O + L-Methionine => S-Adenosyl-L-methionine + H+ + Phosphate + Diphosphate in the cytoplasm. Methionine adenosyltransferase, mitochondria (EC 2.5.1.6), no gene assigned.

Subsystem: Methionine Metabolism